iYL1228 strain model KP12771: Inositol Metabolism
Organism: Klebsiella pneumoniae strain KP12771
6 reactions and 7 genes.

1. Inositol 2-dehydrogenase (INS2D), EC 1.1.1.18
   Myo-Inositol + NAD+ => 2-Inosose + H+ + NADH  (cytosol)
   Genes: KPN_00507 or KPN_04675

2. 2-Inosose dehydratase (2INSD), EC 4.2.1.44
   2-Inosose => D-2,3-Diketo 4-deoxy-epi-inositol + H2O  (cytosol)
   Genes: KPN_04677

3. D-2,3-Diketo 4-deoxy-epi-inositol dehydratase (DKDID), EC 3.7.1
   D-2,3-Diketo 4-deoxy-epi-inositol + H2O => 2-Deoxy-5-keto-D-gluconic acid + H+  (cytosol)
   Genes: KPN_04671 and KPN_04674

4. 2-Deoxy-5-Keto-D-gluconate kinase (D5KGK), EC 2.7.1.92
   ATP C10H12N5O13P3 + 2-Deoxy-5-keto-D-gluconic acid => ADP C10H12N5O10P2 + 2-Deoxy-5-keto-D-gluconic acid 6-phosphate + H+  (cytosol)
   Genes: KPN_04673

5. 2-Deoxy-5-keto-D-gluconate 6-phosphate aldolase (D5KGPA), EC 4.1.2.29
   2-Deoxy-5-keto-D-gluconic acid 6-phosphate => Dihydroxyacetone phosphate + Malonate semialdehyde  (cytosol)

6. Methylmalonate-semialdehyde dehydrogenase (malonic semialdehyde) (MMSAD3), EC 1.2.1, 1.2.1.18, 1.2.1.27
   CoA + Malonate semialdehyde + NAD+ => Acetyl-CoA + CO2 + NADH  (cytosol)
   Genes: KPN_04670

Genes: KPN_04677, KPN_04673, KPN_04671, KPN_04674, KPN_00507, KPN_04675, KPN_04670